P. pastoris model iMT1026 v3 (Ampholyt/ppa-yli-comparison): Methionine Metabolism
Organism: Komagataella phaffii GS115
17 reactions and 16 genes.

reaction | equation | compartment | EC | gene rule | PMID
cystathione b-lyase, peroxisomal | H2O + L-Cystathionine → Ammonium + Pyruvate + L-Homocysteine | peroxisome | 4.4.1.8 | PAS_chr2-1_0358 | -
5'-methylthioadenosine phosphorylase | Phosphate + 5-Methylthioadenosine → Adenine + 5-Methylthio-5-deoxy-D-ribose 1-phosphate | cytosol | 2.4.2.28 | RPPA05610 | -
5-methylthioribose-1-phosphate isomerase | 5-Methylthio-5-deoxy-D-ribose 1-phosphate ⇌ 5-Methylthio-5-deoxy-D-ribulose 1-phosphate | cytosol | 5.3.1.23 | PAS_chr1-4_0545 | -
5-Methylthio-5-deoxy-D-ribulose 1-phosphate dehydratase | 5-Methylthio-5-deoxy-D-ribulose 1-phosphate → H2O + 2,3-diketo-5-methylthio-1-phosphopentane | cytosol | 4.2.1.109 | PAS_chr4_0280 | -
homoserine O-trans-acetylase | Acetyl-CoA + L-Homoserine → CoA + O-Acetyl-L-homoserine | cytosol | 2.3.1.31 | PAS_chr4_0865 | -
O-acetylhomoserine (thiol)-lyase | O-Acetyl-L-homoserine + Methanethiol → H+ + L-Methionine + Acetate | cytosol | 4.2.99.10 | PAS_chr4_0330 | -
methionine adenosyltransferase | H2O + ATP + L-Methionine → Diphosphate + Phosphate + S-Adenosyl-L-methionine | cytosol | 2.5.1.6 | PAS_chr3_0876 | -
adenosylmethionine decarboxylase | H+ + S-Adenosyl-L-methionine → CO2 + S-Adenosylmethioninamine | cytosol | 4.1.1.50 | PAS_chr2-1_0202 | -
diphthine synthase | S-Adenosyl-L-methionine + 2-(3-Carboxy-3-aminopropyl)-L-histidine → H+ + S-Adenosyl-L-homocysteine + 2-[3-Carboxy-3-(methylammonio)propyl]-L-histidine | cytosol | 2.1.1.98 | PAS_chr2-1_0577 | -
adenosylhomocysteinase | H2O + S-Adenosyl-L-homocysteine → Adenosine + L-Homocysteine | cytosol | 3.3.1.1 | PAS_chr3_0890 | -
5-methyltetrahydropteroyltriglutamate-homocysteine S-methyltransferase | L-Homocysteine + 5-Methyltetrahydropteroyltri-L-glutamate → L-Methionine + Tetrahydropteroyltri-L-glutamate | cytosol | 2.1.1.14 | PAS_chr2-1_0160 | -
methionine synthase | L-Homocysteine + 5-Methyltetrahydrofolate → L-Methionine + Tetrahydrofolate | cytosol | 2.1.1.13 | PAS_chr2-1_0160 or PAS_chr4_0664 | -
Cystathionine gamma-synthase | L-Cysteine + O-Acetyl-L-homoserine → H+ + Acetate + L-Cystathionine | cytosol | 2.5.1.48 | PAS_chr2-1_0752 | -
cystathionine g-lyase | H2O + L-Cystathionine → Ammonium + L-Cysteine + 2-Oxobutanoate | cytosol | 4.4.1.1 | PAS_chr1-4_0489 | -
O-succinylhomoserine lyase (L-cysteine) | L-Cysteine + O-Succinyl-L-homoserine → H+ + Succinate + L-Cystathionine | cytosol | 4.2.99.9 | - | -
cystathionine b-lyase | H2O + L-Cystathionine → Ammonium + L-Homocysteine + Pyruvate | cytosol | 4.4.1.8 | PAS_chr2-1_0358 | -
2-keto-4-methylthiobutyrate transamination | L-Glutamate + 2-keto-4-methylthiobutyrate → 2-Oxoglutarate + L-Methionine | cytosol | 2.6.1.57 | PAS_chr1-4_0608 or PAS_chr4_0147 | -